# Cardiolipin Biosynthesis CL(i-13:0/16:0/16:0/19:0) (SMP0686463)

Organism: Rattus norvegicus
Category: Metabolite Pathway / Metabolic
Propagated by homology from SMP0235389

## Description
Cardiolipin (CL) is an important component of the inner mitochondrial membrane where it constitutes about 20% of the total lipid composition. It is essential for the optimal function of numerous enzymes that are involved in mitochondrial energy metabolism (Wikipedia). Cardiolipin biosynthesis occurs mainly in the mitochondria, but there also exists an alternative synthesis route for CDP-diacylglycerol that takes place in the endoplasmic reticulum. This second route may supplement this pathway. All membrane-localized enzymes are coloured dark green in the image. First, dihydroxyacetone phosphate (or glycerone phosphate) from glycolysis is used by the cytosolic enzyme glycerol-3-phosphate dehydrogenase [NAD(+)] to synthesize sn-glycerol 3-phosphate. Second, the mitochondrial outer membrane enzyme glycerol-3-phosphate acyltransferase esterifies an acyl-group to the sn-1 position of sn-glycerol 3-phosphate to form 1-acyl-sn-glycerol 3-phosphate (lysophosphatidic acid or LPA). Third, the enzyme 1-acyl-sn-glycerol-3-phosphate acyltransferase converts LPA into phosphatidic acid (PA or 1,2-diacyl-sn-glycerol 3-phosphate) by esterifying an acyl-group to the sn-2 position of the glycerol backbone. PA is then transferred to the inner mitochondrial membrane to continue cardiolipin synthesis. Fourth, magnesium-dependent phosphatidate cytidylyltransferase catalyzes the conversion of PA into CDP-diacylglycerol. Fifth, CDP-diacylglycerol--glycerol-3-phosphate 3-phosphatidyltransferase synthesizes phosphatidylglycerophosphate (PGP). Sixth, phosphatidylglycerophosphatase and protein-tyrosine phosphatase dephosphorylates PGP to form phosphatidylglycerol (PG). Last, cardiolipin synthase catalyzes the synthesis of cardiolipin by transferring a phosphatidyl group from a second CDP-diacylglycerol to PG. It requires a divalent metal cation cofactor.

## References
PMID 15057822, PMID 22673903, PMID 15489334, PMID 15632090